Starch and sucrose metabolism in Yarrowia lipolytica
Subsystem of v4.1.2 (JBiaggi/GECKO), a genome-scale metabolic model of Yarrowia lipolytica. It holds 32 reactions and 26 genes.

1. alpha,alpha-trehalase, EC 3.2.1.28
   2.35329 prot_Q6C6P1 [cytoplasm] + H2O [vacuole] + trehalose [vacuole] -> 2 D-glucose [vacuole]
   Genes: YALI0E07744g
   Note: Reaction included due to orthology with S. cerevisiae gene, added by getModelFromHomology

2. exo-1,3-beta-glucan glucohydrase, EC 3.2.1.58, 3.2.1.6
   0.0604423 prot_Q6CFU7 [cytoplasm] + (1-3)-beta-D-glucan [extracellular] + H2O [extracellular] -> D-glucose [extracellular]
   Genes: YALI0B03564g
   Evidence: PMID 8458852
   Note: Reaction included due to orthology and bidirectional BLAST with S. cerevisiae gene, added by getModelFromHomology

3. exo-1,3-beta-glucan glucohydrase, EC 3.2.1.58, 3.2.1.6
   0.0410885 prot_Q6CE74 [cytoplasm] + (1-3)-beta-D-glucan [extracellular] + H2O [extracellular] -> D-glucose [extracellular]
   Genes: YALI0B17996g
   Evidence: PMID 8458852
   Note: Reaction included due to orthology and bidirectional BLAST with S. cerevisiae gene, added by getModelFromHomology

4. exo-1,3-beta-glucan glucohydrase, EC 3.2.1.58, 3.2.1.6
   0.0854122 prot_Q12725 [cytoplasm] + (1-3)-beta-D-glucan [extracellular] + H2O [extracellular] -> D-glucose [extracellular]
   Genes: YALI0F05390g
   Evidence: PMID 8458852
   Note: Reaction included due to orthology and bidirectional BLAST with S. cerevisiae gene, added by getModelFromHomology

5. glucan 1,4-alpha-glucosidase, vacuole, EC 3.2.1.3
   0.057926 prot_Q6C6Y8 [cytoplasm] + glycogen [vacuole] + H2O [vacuole] -> D-glucose [vacuole]
   Genes: YALI0E05203g
   Evidence: PMID 11486014
   Note: Reaction included due to orthology with S. cerevisiae gene, added by getModelFromHomology

6. hexokinase (D-fructose:ATP), EC 2.7.1.1
   0.26384 prot_F2Z672 + ATP + D-fructose -> ADP + D-fructose 6-phosphate + H+  (cytoplasm)
   Genes: YALI0B22308g
   Note: Reaction included due to bidirectional BLAST with S. cerevisiae gene, added by getModelFromHomology

7. glucose-6-phosphate isomerase (reversible), EC 5.3.1.9
   0.0264714 prot_Q6C2I1 + D-fructose 6-phosphate -> D-glucose 6-phosphate  (cytoplasm)
   Genes: YALI0F07711g
   Evidence: PMID 8435847
   Note: Reaction included due to orthology and bidirectional BLAST with S. cerevisiae gene, added by getModelFromHomology

8. alpha,alpha-trehalose-phosphate synthase (UDP-forming), EC 2.4.1.15, 3.1.3.12
   2.0266 prot_O74932 + 4.45282 prot_Q6C3Z3 + 3.45057 prot_Q6C939 + D-glucose 6-phosphate + UDP-D-glucose -> alpha,alpha-trehalose 6-phosphate + H+ + UDP  (cytoplasm)
   Genes: YALI0E14685g and YALI0D14476g and YALI0E31086g
   Evidence: PMID 21623372
   Note: Reaction included due to orthology and bidirectional BLAST with S. cerevisiae gene, added by getModelFromHomology, manual curated grRules

9. trehalose-phosphatase, EC 2.4.1.15, 3.1.3.12
   2.0266 prot_O74932 + 4.45282 prot_Q6C3Z3 + 3.45057 prot_Q6C939 + alpha,alpha-trehalose 6-phosphate + H2O -> phosphate + trehalose  (cytoplasm)
   Genes: YALI0E14685g and YALI0D14476g and YALI0E31086g
   Evidence: PMID 21623372
   Note: Reaction included due to orthology and bidirectional BLAST with S. cerevisiae gene, added by getModelFromHomology, manual curated grRules

10. alpha,alpha-trehalase, EC 3.2.1.28
   0.121966 prot_Q6C8Z4 + H2O + trehalose -> 2 D-glucose  (cytoplasm)
   Genes: YALI0D15598g
   Evidence: PMID 8764988
   Note: Reaction included due to orthology and bidirectional BLAST with S. cerevisiae gene, added by getModelFromHomology

11. hexokinase (D-glucose:ATP), EC 2.7.1.1, 2.7.1.2
   9.84265 prot_F2Z672 + ATP + D-glucose -> ADP + D-glucose 6-phosphate + H+  (cytoplasm)
   Genes: YALI0B22308g
   Evidence: PMID 6394965
   Note: Reaction included due to bidirectional BLAST with S. cerevisiae gene, added by getModelFromHomology

12. glucose-6-phosphate isomerase, EC 5.3.1.9
   0.00622293 prot_Q6C2I1 + D-glucose 6-phosphate -> D-fructose 6-phosphate  (cytoplasm)
   Genes: YALI0F07711g
   Evidence: PMID 8435847
   Note: Reaction included due to orthology and bidirectional BLAST with S. cerevisiae gene, added by getModelFromHomology

13. phosphoglucomutase, EC 5.4.2.2
   2.0542 prot_Q6C7B8 + D-glucose 6-phosphate -> D-glucose 1-phosphate  (cytoplasm)
   Genes: YALI0E02090g
   Evidence: PMID 18042468, 8119301
   Note: Reaction included due to orthology and bidirectional BLAST with S. cerevisiae gene, added by getModelFromHomology

14. phosphoglucomutase (reversible), EC 5.4.2.2
   22.2035 prot_Q6C7B8 + D-glucose 1-phosphate -> D-glucose 6-phosphate  (cytoplasm)
   Genes: YALI0E02090g
   Evidence: PMID 18042468, 8119301
   Note: Reaction included due to orthology and bidirectional BLAST with S. cerevisiae gene, added by getModelFromHomology

15. UTP-glucose-1-phosphate uridylyltransferase, EC 2.7.7.9
   0.165433 prot_Q6CI26 + D-glucose 1-phosphate + H+ + UTP -> diphosphate + UDP-D-glucose  (cytoplasm)
   Genes: YALI0A02310g
   Evidence: PMID 7588797
   Note: Reaction included due to orthology and bidirectional BLAST with S. cerevisiae gene, added by getModelFromHomology

16. 1,3-beta-glucan synthase, EC 2.4.1.34
   1.19048 prot_Q6CDD3 [cytoplasm] + UDP-D-glucose [cytoplasm] -> (1-3)-beta-D-glucan [cell envelope] + H+ [cytoplasm] + UDP [cytoplasm]
   Genes: YALI0C01411g
   Evidence: PMID 7649185

17. 1,3-beta-glucan synthase, EC 2.4.1.34
   85.8337 prot_Q6C549 [cytoplasm] + UDP-D-glucose [cytoplasm] -> (1-3)-beta-D-glucan [cell envelope] + H+ [cytoplasm] + UDP [cytoplasm]
   Genes: YALI0E21021g
   Evidence: PMID 7649185

18. glycogen (starch) synthase, EC 2.4.1.11, 2.4.1.186
   0.0483579 prot_Q6C181 + 0.0371203 prot_Q6CB89 + H2O + UDP-D-glucose -> glycogen + H+ + UDP  (cytoplasm)
   Genes: YALI0C21065g and YALI0F18502g
   Evidence: PMID 8900126
   Note: Reaction included due to orthology and bidirectional BLAST with S. cerevisiae gene, added by getModelFromHomology, manual curated grRules

19. glucan 1,4-alpha-glucosidase, EC 2.4.1.25, 3.2.1.33
   0.0181723 prot_Q6CGI3 + glycogen + H2O -> D-glucose  (cytoplasm)
   Genes: YALI0A19074g
   Evidence: PMID 11094287
   Note: Reaction included due to orthology and bidirectional BLAST with S. cerevisiae gene, added by getModelFromHomology

20. hexokinase (D-glucose:ATP), EC 2.7.1.1, 2.7.1.2
   8.73004 prot_Q6C5S9 + ATP + D-glucose -> ADP + D-glucose 6-phosphate + H+  (cytoplasm)
   Genes: YALI0E15488g
   Evidence: PMID 6394965
   Note: Reaction included due to bidirectional BLAST with S. cerevisiae gene, added by getModelFromHomology

21. glycogen phosphorylase, EC 2.4.1.1
   0.560677 prot_Q6C2Y0 + glycogen + phosphate -> D-glucose 1-phosphate  (cytoplasm)
   Genes: YALI0F04169g
   Note: Reaction included due to orthology and bidirectional BLAST with S. cerevisiae gene, added by getModelFromHomology

22. glycogen (starch) synthase, EC 2.4.1.11, 2.4.1.186
   0.0483579 prot_Q6C181 + 0.024577 prot_Q6C2D8 + H2O + UDP-D-glucose -> glycogen + H+ + UDP  (cytoplasm)
   Genes: YALI0F08723g and YALI0F18502g
   Evidence: PMID 8900126
   Note: Reaction included due to orthology and bidirectional BLAST with S. cerevisiae gene, added by getModelFromHomology, manual curated grRules

23. UTP-glucose-1-phosphate uridylyltransferase (reversible), EC 2.7.7.9
   2.43434 prot_Q6CI26 + diphosphate + UDP-D-glucose -> D-glucose 1-phosphate + H+ + UTP  (cytoplasm)
   Genes: YALI0A02310g
   Evidence: PMID 7588797
   Note: Reaction included due to orthology and bidirectional BLAST with S. cerevisiae gene, added by getModelFromHomology

24. hexokinase (D-mannose:ATP), EC 2.7.1.1
   0.26384 prot_F2Z672 + ATP + D-mannose -> ADP + D-mannose 6-phosphate + H+  (cytoplasm)
   Genes: YALI0B22308g
   Note: Reaction included due to bidirectional BLAST with S. cerevisiae gene, added by getModelFromHomology

25. sucrose hydrolyzing enxyme, EC 3.2.1.26
   0.00505507 prot_Q6C4H7 [cytoplasm] + H2O [extracellular] + sucrose [extracellular] -> D-fructose [extracellular] + D-glucose [extracellular]
   Genes: YALI0E26719g
   Note: Reaction included due to orthology and bidirectional BLAST with S. cerevisiae gene, added by getModelFromHomology

26. cellobiose glucohydrolase, EC 3.2.1.21
   cellobiose + 0.0262731 prot_Q6C391 + H2O -> 2 D-glucose  (cytoplasm)
   Genes: YALI0F01672g
   Note: Reaction included from KEGG

27. cellobiose glucohydrolase, EC 3.2.1.21
   cellobiose + 1.33234 prot_Q6C8M9 + H2O -> 2 D-glucose  (cytoplasm)
   Genes: YALI0D18381g
   Note: Reaction included from KEGG

28. cellobiose glucohydrolase, EC 3.2.1.21
   cellobiose + 0.0262847 prot_Q6CEN5 + H2O -> 2 D-glucose  (cytoplasm)
   Genes: YALI0B14289g
   Note: Reaction included from KEGG

29. phosphopentomutase, EC 5.4.2.2, 5.4.2.7
   22.2035 prot_Q6C7B8 + alpha-D-ribose 1-phosphate -> ribose-5-phosphate  (cytoplasm)
   Genes: YALI0E02090g
   Note: Reaction included due to orthology and bidirectional BLAST with S. cerevisiae gene, added by getModelFromHomology

30. phosphopentomutase (reversible), EC 5.4.2.2, 5.4.2.7
   22.2035 prot_Q6C7B8 + ribose-5-phosphate -> alpha-D-ribose 1-phosphate  (cytoplasm)
   Genes: YALI0E02090g
   Note: Reaction included due to orthology and bidirectional BLAST with S. cerevisiae gene, added by getModelFromHomology

31. phosphopentomutase, EC 5.4.2.2, 5.4.2.7
   24.8315 prot_Q6C7B1 + alpha-D-ribose 1-phosphate -> ribose-5-phosphate  (cytoplasm)
   Genes: YALI0E02244g
   Note: Reaction included due to orthology and bidirectional BLAST with S. cerevisiae gene, added by getModelFromHomology

32. phosphopentomutase (reversible), EC 5.4.2.2, 5.4.2.7
   24.8315 prot_Q6C7B1 + ribose-5-phosphate -> alpha-D-ribose 1-phosphate  (cytoplasm)
   Genes: YALI0E02244g
   Note: Reaction included due to orthology and bidirectional BLAST with S. cerevisiae gene, added by getModelFromHomology